Path2Models BMID000000141743: Chloroalkane and chloroalkene degradation
Organism: Klebsiella oxytoca (strain ATCC 8724 / DSM 4798 / JCM 20051 / NBRC 3318 / NRRL B-199 / KCTC 1686)
6 reactions and 10 genes.
The model assigns no subsystems; reactions are grouped by the KEGG pathway of their KEGG reaction, so a group may be only a fragment of its pathway. Arrows are two-way because the pipeline did not curate directions.

reaction | equation | compartment | EC | gene rule | PMID
MNXR10316_i: reduced ferredoxin:acetylene oxidoreductase (ATP-hydrolysing) | 2 H(+) + reduced ferredoxin + H2O + ATP + acetylene ⇌ oxidized ferredoxin + ADP + phosphate + ethene | intracellular | 1.18.6.1 | KOX_24920 or KOX_24925 or KOX_24930 or KOX_24975 | -
MNXR15972_i: trans-3-Chloro-2-propene-1-ol:NAD+ oxidoreductase | H(+) + NADH(2-) + trans-3-Chloroallyl aldehyde ⇌ 3-chloroprop-2-en-1-ol + NAD(+) | intracellular | 1.1.1.1 | KOX_19595 or KOX_20090 or KOX_23025 | -
MNXR15973_i: cis-3-chloro-2-propene-1-ol:NAD+ oxidoreductase | H(+) + NADH(2-) + cis-3-Chloroallyl aldehyde ⇌ cis-3-chloroprop-2-en-1-ol + NAD(+) | intracellular | 1.1.1.1 | KOX_19595 or KOX_20090 or KOX_23025 | -
MNXR16009_i: Chloroacetaldehyde:NAD+ oxidoreductase | 2 H(+) + NADH(2-) + chloroacetate ⇌ chloroacetaldehyde + H2O + NAD(+) | intracellular | 1.2.1.-, 1.2.1.3 | KOX_00375 or MetaCyc_GH6O_1997_MONOMER or MetaCyc_GH6O_4598_MONOMER | -
MNXR15975_i: R05237 | H2O + trans-3-Chloroallyl aldehyde ⇌ 2 H(+) + 3-chloroacrylate | intracellular | 1.2.1.3 | KOX_00375 | -
MNXR59811_i: R05238 | H2O + cis-3-Chloroallyl aldehyde ⇌ 2 H(+) + cis-3-Chloroacrylic acid | intracellular | 1.2.1.3 | KOX_00375 | -